iB21_1397 (pascalaldo/bigg_models_data): Transport, Inner Membrane (part 2 of 2)
Organism: an organism or community that the file does not name
332 reactions and 249 genes.
The model file names no subsystems; reactions are grouped by the subsystem or pathway that their identifiers have in BiGG, VMH, KEGG or MetaCyc, so a group may be only a fragment of its pathway.

- ATP [cytosol] + H2O [cytosol] + L-Leucine [periplasm] -> ADP [cytosol] + H+ [cytosol] + L-Leucine [cytosol] + Phosphate [cytosol]. L-leucine transport via ABC system (periplasm), encoded by (B21_03256 and B21_03257 and B21_03259 and B21_03262 and B21_03258) or (B21_03256 and B21_03257 and B21_03259 and B21_03260 and B21_03258).
- H+ [periplasm] + L-Leucine [periplasm] <-> H+ [cytosol] + L-Leucine [cytosol]. L-leucine reversible transport via proton symport (periplasm), encoded by B21_00353.
- H+ [periplasm] + Lipoate [periplasm] -> H+ [cytosol] + Lipoate [cytosol]. Lipoate transport via proton symport (periplasm), no gene assigned.
- H+ [periplasm] + L-Lyxose [periplasm] -> H+ [cytosol] + L-Lyxose [cytosol]. L-Lyxose transport via proton symport (periplasm), encoded by B21_03742.
- 2 H+ [periplasm] + D-Malate [periplasm] -> 2 H+ [cytosol] + D-Malate [cytosol]. D-Malate transport via proton symport (2 H) (periplasm), encoded by B21_03329.
- ATP [cytosol] + H2O [cytosol] + Maltohexaose [periplasm] -> ADP [cytosol] + H+ [cytosol] + Maltohexaose [cytosol] + Phosphate [cytosol]. maltohexaose transport via ABC system (periplasm), encoded by B21_03866 and B21_03865 and B21_03864 and B21_03867.
- ATP [cytosol] + H2O [cytosol] + Maltopentaose [periplasm] -> ADP [cytosol] + H+ [cytosol] + Maltopentaose [cytosol] + Phosphate [cytosol]. maltopentaose transport via ABC system (periplasm), encoded by B21_03866 and B21_03865 and B21_03864 and B21_03867.
- ATP [cytosol] + H2O [cytosol] + Maltotriose [periplasm] -> ADP [cytosol] + H+ [cytosol] + Maltotriose [cytosol] + Phosphate [cytosol]. Maltotriose transport via ABC system (periplasm) (EC 3.6.3), encoded by B21_03866 and B21_03865 and B21_03864 and B21_03867.
- ATP [cytosol] + H2O [cytosol] + Maltotetraose [periplasm] -> ADP [cytosol] + H+ [cytosol] + Maltotetraose [cytosol] + Phosphate [cytosol]. maltotetraose transport via ABC system (periplasm) (EC 3.6.3), encoded by B21_03866 and B21_03865 and B21_03864 and B21_03867.
- ATP [cytosol] + H2O [cytosol] + Maltose [periplasm] -> ADP [cytosol] + H+ [cytosol] + Maltose [cytosol] + Phosphate [cytosol]. maltose transport via ABC system (periplasm) (EC 3.6.3.19), encoded by B21_03866 and B21_03865 and B21_03864 and B21_03867.
- Maltose [periplasm] + Phosphoenolpyruvate [cytosol] -> Maltose 6'-phosphate [cytosol] + Pyruvate [cytosol]. maltose transport via PEP:Pyr PTS (periplasm), encoded by B21_02278 and B21_01580 and B21_02276 and B21_02277.
- D-Mannose 6-phosphate [periplasm] + 2 Phosphate [cytosol] -> D-Mannose 6-phosphate [cytosol] + 2 Phosphate [periplasm]. Mannose-6-phosphate transport via phosphate antiport (periplasm), encoded by B21_03492.
- 2(alpha-D-Mannosyl)-D-glycerate [periplasm] + Phosphoenolpyruvate [cytosol] -> 2(alpha-D-Mannosyl-6-phosphate)-D-glycerate [cytosol] + Pyruvate [cytosol]. 2-O-alpha-mannosyl-D-glycerate transport via PEP:Pyr PTS (periplasm), encoded by B21_00679 and B21_02276 and B21_02277.
- D-Mannose [periplasm] + Phosphoenolpyruvate [cytosol] -> D-Mannose 6-phosphate [cytosol] + Pyruvate [cytosol]. D-mannose transport via PEP:Pyr PTS (periplasm), encoded by B21_01775 and B21_01776 and B21_01777 and B21_02276 and B21_02277.
- Methanol [periplasm] <-> Methanol [cytosol]. Methanol reversible transport via diffusion (periplasm), spontaneous (no gene).
- ATP [cytosol] + H2O [cytosol] + D-Methionine [periplasm] -> ADP [cytosol] + H+ [cytosol] + D-Methionine [cytosol] + Phosphate [cytosol]. D-methionine transport via ABC system (periplasm), encoded by B21_00196 and B21_00197 and B21_00195.
- ATP [cytosol] + H2O [cytosol] + L-Methionine Sulfoxide [periplasm] -> ADP [cytosol] + H+ [cytosol] + L-Methionine Sulfoxide [cytosol] + Phosphate [cytosol]. L-methionine S-oxide transport via ABC system (periplasm), no gene assigned.
- ATP [cytosol] + H2O [cytosol] + L-methionine-R-sulfoxide [periplasm] -> ADP [cytosol] + H+ [cytosol] + L-methionine-R-sulfoxide [cytosol] + Phosphate [cytosol]. L-methionine R-oxide transport via ABC system (periplasm), no gene assigned.
- ATP [cytosol] + H2O [cytosol] + L-Methionine [periplasm] -> ADP [cytosol] + H+ [cytosol] + L-Methionine [cytosol] + Phosphate [cytosol]. L-methionine transport via ABC system (periplasm), encoded by B21_00196 and B21_00197 and B21_00195.
- D-Mannitol [periplasm] + Phosphoenolpyruvate [cytosol] -> D-Mannitol 1-phosphate [cytosol] + Pyruvate [cytosol]. mannitol transport via PEP:Pyr PTS (periplasm), encoded by B21_03405 and B21_02276 and B21_02277.
- H+ [periplasm] + Mn2+ [periplasm] -> H+ [cytosol] + Mn2+ [cytosol]. manganese (Mn+2) transport in via proton symport (periplasm), encoded by B21_02262.
- ATP [cytosol] + H2O [cytosol] + methanesulfonate [periplasm] -> ADP [cytosol] + H+ [cytosol] + methanesulfonate [cytosol] + Phosphate [cytosol]. methanesulfonate transport via ABC system (periplasm), encoded by B21_00947 and B21_00944 and B21_00945.
- Nicotinate [periplasm] -> Nicotinate [cytosol]. Nicotinic acid uptake (periplasm), no gene assigned.
- NMN [periplasm] -> NMN [cytosol]. NMN permease (periplasm), encoded by B21_00693.
- H2O [cytosol] + NMN [periplasm] -> H+ [cytosol] + Nicotinamide [cytosol] + alpha-D-Ribose 5-phosphate [cytosol]. NMN transport via NMN glycohydrolase (periplasm) (EC 3.2.2.14), no gene assigned.
- 2 H+ [periplasm] + Orotate [periplasm] -> 2 H+ [cytosol] + Orotate [cytosol]. Orotate transport via proton symport (2 H) (periplasm), encoded by B21_03329.
- ATP [cytosol] + H2O [cytosol] + 1,2-didodecanoyl-sn-glycerol 3-phosphate [cytosol] -> ADP [cytosol] + H+ [cytosol] + 1,2-didodecanoyl-sn-glycerol 3-phosphate [periplasm] + Phosphate [cytosol]. phosphatidate transport via ABC system (n-C12:0, periplasm), encoded by B21_00925.
- ATP [cytosol] + H2O [cytosol] + 1,2-ditetradecanoyl-sn-glycerol 3-phosphate [cytosol] -> ADP [cytosol] + H+ [cytosol] + 1,2-ditetradecanoyl-sn-glycerol 3-phosphate [periplasm] + Phosphate [cytosol]. phosphatidate transport via ABC system (n-C14:0, periplasm), encoded by B21_00925.
- ATP [cytosol] + H2O [cytosol] + 1,2-ditetradec-7-enoyl-sn-glycerol 3-phosphate [cytosol] -> ADP [cytosol] + H+ [cytosol] + 1,2-ditetradec-7-enoyl-sn-glycerol 3-phosphate [periplasm] + Phosphate [cytosol]. phosphatidate transport via ABC system (n-C14:1, periplasm), encoded by B21_00925.
- ATP [cytosol] + H2O [cytosol] + 1,2-dihexadecanoyl-sn-glycerol 3-phosphate [cytosol] -> ADP [cytosol] + H+ [cytosol] + 1,2-dihexadecanoyl-sn-glycerol 3-phosphate [periplasm] + Phosphate [cytosol]. phosphatidate transport via ABC system (n-C16:0, periplasm), encoded by B21_00925.
- ATP [cytosol] + H2O [cytosol] + 1,2-dihexadec-9-enoyl-sn-glycerol 3-phosphate [cytosol] -> ADP [cytosol] + H+ [cytosol] + 1,2-dihexadec-9-enoyl-sn-glycerol 3-phosphate [periplasm] + Phosphate [cytosol]. phosphatidate transport via ABC system (n-C16:1, periplasm), encoded by B21_00925.
- ATP [cytosol] + H2O [cytosol] + 1,2-dioctadecanoyl-sn-glycerol 3-phosphate [cytosol] -> ADP [cytosol] + H+ [cytosol] + 1,2-dioctadecanoyl-sn-glycerol 3-phosphate [periplasm] + Phosphate [cytosol]. phosphatidate transport via ABC system (n-C18:0, periplasm), encoded by B21_00925.
- ATP [cytosol] + H2O [cytosol] + 1,2-dioctadec-11-enoyl-sn-glycerol 3-phosphate [cytosol] -> ADP [cytosol] + H+ [cytosol] + 1,2-dioctadec-11-enoyl-sn-glycerol 3-phosphate [periplasm] + Phosphate [cytosol]. phosphatidate transport via ABC system (n-C18:1, periplasm), encoded by B21_00925.
- H+ [periplasm] + Phenylacetaldehyde [periplasm] <-> H+ [cytosol] + Phenylacetaldehyde [cytosol]. phenylacetaldehyde reversible transport via proton symport (periplasm), no gene assigned.
- ATP [cytosol] + H2O [cytosol] + phosphatidylethanolamine (didodecanoyl, n-C12:0) [cytosol] -> ADP [cytosol] + H+ [cytosol] + phosphatidylethanolamine (didodecanoyl, n-C12:0) [periplasm] + Phosphate [cytosol]. phosphatidylethanolamine transport via ABC system (n-C12:0, periplasm), encoded by B21_00925.
- ATP [cytosol] + H2O [cytosol] + phosphatidylethanolamine (ditetradecanoyl, n-C14:0) [cytosol] -> ADP [cytosol] + H+ [cytosol] + phosphatidylethanolamine (ditetradecanoyl, n-C14:0) [periplasm] + Phosphate [cytosol]. phosphatidylethanolamine transport via ABC system (n-C14:0, periplasm), encoded by B21_00925.
- ATP [cytosol] + H2O [cytosol] + phosphatidylethanolamine (ditetradec-7-enoyl, n-C14:1) [cytosol] -> ADP [cytosol] + H+ [cytosol] + phosphatidylethanolamine (ditetradec-7-enoyl, n-C14:1) [periplasm] + Phosphate [cytosol]. phosphatidylethanolamine transport via ABC system (n-C14:1, periplasm), encoded by B21_00925.
- ATP [cytosol] + H2O [cytosol] + phosphatidylethanolamine (dihexadecanoyl, n-C16:0) [cytosol] -> ADP [cytosol] + H+ [cytosol] + phosphatidylethanolamine (dihexadecanoyl, n-C16:0) [periplasm] + Phosphate [cytosol]. phosphatidylethanolamine transport via ABC system (n-C16:0, periplasm), encoded by B21_00925.
- ATP [cytosol] + H2O [cytosol] + phosphatidylethanolamine (dihexadec-9enoyl, n-C16:1) [cytosol] -> ADP [cytosol] + H+ [cytosol] + phosphatidylethanolamine (dihexadec-9enoyl, n-C16:1) [periplasm] + Phosphate [cytosol]. phosphatidylethanolamine transport via ABC system (n-C16:1, periplasm), encoded by B21_00925.
- ATP [cytosol] + H2O [cytosol] + phosphatidylethanolamine (dioctadecanoyl, n-C18:0) [cytosol] -> ADP [cytosol] + H+ [cytosol] + phosphatidylethanolamine (dioctadecanoyl, n-C18:0) [periplasm] + Phosphate [cytosol]. phosphatidylethanolamine transport via ABC system (n-C18:0, periplasm), encoded by B21_00925.
- ATP [cytosol] + H2O [cytosol] + phosphatidylethanolamine (dioctadec-11-enoyl, n-C18:1) [cytosol] -> ADP [cytosol] + H+ [cytosol] + phosphatidylethanolamine (dioctadec-11-enoyl, n-C18:1) [periplasm] + Phosphate [cytosol]. phosphatidylethanolamine transport via ABC system (n-C18:1, periplasm), encoded by B21_00925.
- ATP [cytosol] + H2O [cytosol] + Phosphatidylglycerol (didodecanoyl, n-C12:0) [cytosol] -> ADP [cytosol] + H+ [cytosol] + Phosphatidylglycerol (didodecanoyl, n-C12:0) [periplasm] + Phosphate [cytosol]. phosphatidylglycerol transport via ABC system (n-C12:0, periplasm), encoded by B21_00925.
- ATP [cytosol] + H2O [cytosol] + Phosphatidylglycerol (ditetradecanoyl, n-C14:0) [cytosol] -> ADP [cytosol] + H+ [cytosol] + Phosphatidylglycerol (ditetradecanoyl, n-C14:0) [periplasm] + Phosphate [cytosol]. phosphatidylglycerol transport via ABC system (n-C14:0, periplasm), encoded by B21_00925.
- ATP [cytosol] + H2O [cytosol] + Phosphatidylglycerol (ditetradec-7-enoyl, n-C14:1) [cytosol] -> ADP [cytosol] + H+ [cytosol] + Phosphatidylglycerol (ditetradec-7-enoyl, n-C14:1) [periplasm] + Phosphate [cytosol]. phosphatidylglycerol transport via ABC system (n-C14:1, periplasm), encoded by B21_00925.
- ATP [cytosol] + H2O [cytosol] + Phosphatidylglycerol (dihexadecanoyl, n-C16:0) [cytosol] -> ADP [cytosol] + H+ [cytosol] + Phosphatidylglycerol (dihexadecanoyl, n-C16:0) [periplasm] + Phosphate [cytosol]. phosphatidylglycerol transport via ABC system (n-C16:0, periplasm), encoded by B21_00925.
- ATP [cytosol] + H2O [cytosol] + Phosphatidylglycerol (dihexadec-9-enoyl, n-C16:1) [cytosol] -> ADP [cytosol] + H+ [cytosol] + Phosphatidylglycerol (dihexadec-9-enoyl, n-C16:1) [periplasm] + Phosphate [cytosol]. phosphatidylglycerol transport via ABC system (n-C16:1, periplasm), encoded by B21_00925.
- ATP [cytosol] + H2O [cytosol] + Phosphatidylglycerol (dioctadecanoyl, n-C18:0) [cytosol] -> ADP [cytosol] + H+ [cytosol] + Phosphatidylglycerol (dioctadecanoyl, n-C18:0) [periplasm] + Phosphate [cytosol]. phosphatidylglycerol transport via ABC system (n-C18:0, periplasm), encoded by B21_00925.
- ATP [cytosol] + H2O [cytosol] + Phosphatidylglycerol (dioctadec-11-enoyl, n-C18:1) [cytosol] -> ADP [cytosol] + H+ [cytosol] + Phosphatidylglycerol (dioctadec-11-enoyl, n-C18:1) [periplasm] + Phosphate [cytosol]. phosphatidylglycerol transport via ABC system (n-C18:1, periplasm), encoded by B21_00925.
- ATP [cytosol] + H2O [cytosol] + Phosphatidylglycerophosphate (didodecanoyl, n-C12:0) [cytosol] -> ADP [cytosol] + H+ [cytosol] + Phosphatidylglycerophosphate (didodecanoyl, n-C12:0) [periplasm] + Phosphate [cytosol]. phosphatidylglycerophosphate transport via ABC system (n-C12:0, periplasm), encoded by B21_00925.
- ATP [cytosol] + H2O [cytosol] + Phosphatidylglycerophosphate (ditetradecanoyl, n-C14:0) [cytosol] -> ADP [cytosol] + H+ [cytosol] + Phosphatidylglycerophosphate (ditetradecanoyl, n-C14:0) [periplasm] + Phosphate [cytosol]. phosphatidylglycerophosphate transport via ABC system (n-C14:0, periplasm), encoded by B21_00925.
- ATP [cytosol] + H2O [cytosol] + Phosphatidylglycerophosphate (ditetradec-7-enoyl, n-C14:1) [cytosol] -> ADP [cytosol] + H+ [cytosol] + Phosphatidylglycerophosphate (ditetradec-7-enoyl, n-C14:1) [periplasm] + Phosphate [cytosol]. phosphatidylglycerophosphate transport via ABC system (n-C14:1, periplasm), encoded by B21_00925.
- ATP [cytosol] + H2O [cytosol] + Phosphatidylglycerophosphate (dihexadecanoyl, n-C16:0) [cytosol] -> ADP [cytosol] + H+ [cytosol] + Phosphatidylglycerophosphate (dihexadecanoyl, n-C16:0) [periplasm] + Phosphate [cytosol]. phosphatidylglycerophosphate transport via ABC system (n-C16:0, periplasm), encoded by B21_00925.
- ATP [cytosol] + H2O [cytosol] + Phosphatidylglycerophosphate (dihexadec-9-enoyl, n-C16:1) [cytosol] -> ADP [cytosol] + H+ [cytosol] + Phosphatidylglycerophosphate (dihexadec-9-enoyl, n-C16:1) [periplasm] + Phosphate [cytosol]. phosphatidylglycerophosphate transport via ABC system (n-C16:1, periplasm), encoded by B21_00925.
- ATP [cytosol] + H2O [cytosol] + Phosphatidylglycerophosphate (dioctadecanoyl, n-C18:0) [cytosol] -> ADP [cytosol] + H+ [cytosol] + Phosphatidylglycerophosphate (dioctadecanoyl, n-C18:0) [periplasm] + Phosphate [cytosol]. phosphatidylglycerophosphate transport via ABC system (n-C18:0, periplasm), encoded by B21_00925.
- ATP [cytosol] + H2O [cytosol] + Phosphatidylglycerophosphate (dioctadec-11-enoyl, n-C18:1) [cytosol] -> ADP [cytosol] + H+ [cytosol] + Phosphatidylglycerophosphate (dioctadec-11-enoyl, n-C18:1) [periplasm] + Phosphate [cytosol]. phosphatidylglycerophosphate transport via ABC system (n-C18:1, periplasm), encoded by B21_00925.
- ATP [cytosol] + H2O [cytosol] + Protoheme [cytosol] -> ADP [cytosol] + H+ [cytosol] + Protoheme [periplasm] + Phosphate [cytosol]. protoheme transport via ABC system (periplasm) (EC 3.6.3.41), encoded by B21_02087 and B21_02086 and B21_02085 and B21_02084 and B21_02083.
- H+ [periplasm] + L-Phenylalanine [periplasm] <-> H+ [cytosol] + L-Phenylalanine [cytosol]. L-phenylalanine reversible transport via proton symport (periplasm), encoded by B21_01443 or B21_00110 or B21_00526.
- Sodium [periplasm] + (R)-Pantothenate [periplasm] -> Sodium [cytosol] + (R)-Pantothenate [cytosol]. Pantothenate sodium symporter (periplasm), encoded by B21_03067.
- Propanal [cytosol] <-> Propanal [periplasm]. propanal transport via channel (periplasm), no gene assigned.
- Sodium [periplasm] + Propionate (n-C3:0) [periplasm] -> Sodium [cytosol] + Propionate (n-C3:0) [cytosol]. Na+/Propionate symporter (periplasm), encoded by B21_01025.
- H+ [periplasm] + Phenylpropanoate [periplasm] <-> H+ [cytosol] + Phenylpropanoate [cytosol]. 3-phenylpropionate transport via proton symport, reversible (periplasm), encoded by B21_02392.
- ATP [cytosol] + H2O [cytosol] + L-Prolinylglycine [periplasm] -> ADP [cytosol] + H+ [cytosol] + Phosphate [cytosol] + L-Prolinylglycine [cytosol]. L-Prolinylglycine (Pro-Gly) transport via ABC system (periplasm), encoded by B21_03346 and B21_03345 and B21_03344 and B21_03343 and B21_03342.
- ATP [cytosol] + H2O [cytosol] + L-Proline [periplasm] -> ADP [cytosol] + H+ [cytosol] + Phosphate [cytosol] + L-Proline [cytosol]. L-proline transport via ABC system (periplasm), encoded by B21_02497 and B21_02498 and B21_02499.
- H+ [periplasm] + L-Proline [periplasm] <-> H+ [cytosol] + L-Proline [cytosol]. L-proline reversible transport via proton symport (periplasm), encoded by B21_03943.
- Sodium [periplasm] + L-Proline [periplasm] -> Sodium [cytosol] + L-Proline [cytosol]. Na+/Proline-L symporter (periplasm), encoded by B21_01025.
- H+ [periplasm] + psicoselysine [periplasm] -> H+ [cytosol] + psicoselysine [cytosol]. psicoselysine transport via proton symport (periplasm), encoded by B21_03173.
- ATP [cytosol] + H2O [cytosol] + Putrescine [periplasm] -> ADP [cytosol] + H+ [cytosol] + Phosphate [cytosol] + Putrescine [cytosol]. putrescine transport via ABC system (periplasm) (EC 3.6.3.31), encoded by (B21_00865 and B21_00866 and B21_00867 and B21_00868) or (B21_01132 and B21_01131 and B21_01130 and B21_01129) or (B21_01408 and B21_01409 and B21_01410 and B21_01411).
- Ornithine [cytosol] + Putrescine [periplasm] <-> Ornithine [periplasm] + Putrescine [cytosol]. putrescine/ornithine antiporter (periplasm), encoded by B21_00640.
- L-Arginine [periplasm] + Ornithine [cytosol] <-> L-Arginine [cytosol] + Ornithine [periplasm]. arginine/ornithine antiporter (periplasm), encoded by B21_01564.
- Agmatine [cytosol] + L-Arginine [periplasm] <-> Agmatine [periplasm] + L-Arginine [cytosol]. Arginine/agmatine antiport (periplasm), encoded by B21_03947.
- L-Arginine [cytosol] + H+ [periplasm] -> L-Arginine [periplasm] + H+ [cytosol]. L-arginine transport out via proton antiport (cytoplasm to periplasm), encoded by B21_02717.
- L-Arginine [periplasm] + ATP [cytosol] + H2O [cytosol] -> ADP [cytosol] + L-Arginine [cytosol] + H+ [cytosol] + Phosphate [cytosol]. L-arginine transport via ABC system (periplasm) (EC 3.6.3.21), encoded by (B21_02195 and B21_02192 and B21_02191 and B21_02193) or (B21_00874 and B21_00871 and B21_00872 and B21_00875 and B21_00873).
- ATP [cytosol] + H2O [cytosol] + Ornithine [periplasm] -> ADP [cytosol] + H+ [cytosol] + Ornithine [cytosol] + Phosphate [cytosol]. ornithine transport via ABC system (periplasm) (EC 3.6.3.21), encoded by B21_02195 and B21_02192 and B21_02191 and B21_02193.
- H+ [periplasm] + Putrescine [periplasm] -> H+ [cytosol] + Putrescine [cytosol]. putrescine transport in via proton symport, encoded by B21_01284 or B21_00640.
- Pyridoxamine [periplasm] -> Pyridoxamine [cytosol]. pyridoxamine import, no gene assigned.
- Pyridoxine [periplasm] -> Pyridoxine [cytosol]. pyridoxine import, no gene assigned.
- Pyridoxal [periplasm] -> Pyridoxal [cytosol]. pyridoxal import, no gene assigned.
- Quinate [periplasm] <-> Quinate [cytosol]. Quinate transport (periplasm), no gene assigned.
- ATP [cytosol] + H2O [cytosol] + D-Ribose [periplasm] -> ADP [cytosol] + H+ [cytosol] + Phosphate [cytosol] + D-Ribose [cytosol]. D-ribose transport via ABC system (periplasm) (EC 3.6.3.17), encoded by (B21_04063 and B21_04060 and B21_04061 and B21_04062) or (B21_03580 and B21_03582 and B21_03581 and rbsD) or (B21_03919 and B21_03920 and B21_03918).
- H+ [periplasm] + L-Rhamnose [periplasm] -> H+ [cytosol] + L-Rhamnose [cytosol]. L-rhamnose transport via proton symport (periplasm), encoded by B21_03742.
- Phosphoenolpyruvate [cytosol] + D-Sorbitol [periplasm] -> Pyruvate [cytosol] + D-Sorbitol 6-phosphate [cytosol]. D-sorbitol transport via PEP:Pyr PTS (periplasm), encoded by B21_02276 and B21_02277 and B21_02517 and B21_02519 and B21_02518.
- H+ [periplasm] + L-Serine [periplasm] <-> H+ [cytosol] + L-Serine [cytosol]. L-serine reversible transport via proton symport (periplasm), encoded by B21_02603 or B21_02934.
- Sodium [periplasm] + L-Serine [periplasm] -> Sodium [cytosol] + L-Serine [cytosol]. L-serine via sodium symport (periplasm), encoded by B21_02909.
- H+ [periplasm] + Shikimate [periplasm] -> H+ [cytosol] + Shikimate [cytosol]. shikimate transport in via proton symport (periplasm), encoded by B21_01882.
- Phosphoenolpyruvate [cytosol] + Sucrose [periplasm] -> Pyruvate [cytosol] + Sucrose 6-phosphate [cytosol]. sucrose transport via PEP:Pyr  (periplasm), encoded by B21_02278 and B21_02290 and B21_02276 and B21_02277.
- ATP [cytosol] + H2O [cytosol] + sulfoacetate [periplasm] -> ADP [cytosol] + H+ [cytosol] + Phosphate [cytosol] + sulfoacetate [cytosol]. sulfoacetate transport via ABC system (periplasm), encoded by B21_00947 and B21_00944 and B21_00945.
- 3 H+ [periplasm] + D-tartrate [periplasm] -> 3 H+ [cytosol] + D-tartrate [cytosol]. D-tartrate transport via proton symport (3 H) (periplasm), encoded by B21_03955.
- ATP [cytosol] + H2O [cytosol] + Taurine [periplasm] -> ADP [cytosol] + H+ [cytosol] + Phosphate [cytosol] + Taurine [cytosol]. taurine transport via ABC system (periplasm) (EC 3.6.3.36), encoded by B21_00319 and B21_00320 and B21_00321.
- protein disulfide isomerase II (oxidized) [periplasm] + fused thiol:disulfide interchange protein (reduced) [cytosol] -> protein disulfide isomerase II (reduced) [periplasm] + fused thiol:disulfide interchange protein (oxidized) [cytosol]. thiol:disulfide reductase (DsbC), encoded by B21_02688 and B21_03968.
- fused thiol:disulfide interchange protein (reduced) [cytosol] + periplasmic disulfide isomerase/thiol-disulphide oxidase (oxidized) [periplasm] -> fused thiol:disulfide interchange protein (oxidized) [cytosol] + periplasmic disulfide isomerase/thiol-disulphide oxidase (reduced) [periplasm]. thiol:disulfide reductase (DsbG), encoded by B21_03968 and B21_00562.
- H+ [periplasm] + Thymidine [periplasm] -> H+ [cytosol] + Thymidine [cytosol]. thymidine transport in via proton symport (periplasm), encoded by B21_02263 or B21_02757.
- ATP [cytosol] + H2O [cytosol] + Thiamin [periplasm] -> ADP [cytosol] + H+ [cytosol] + Phosphate [cytosol] + Thiamin [cytosol]. thiamine transport via ABC system (periplasm), encoded by B21_00069 and B21_00068 and B21_00067.
- H+ [periplasm] + Thymine [cytosol] -> H+ [cytosol] + Thymine [periplasm]. thymine transport out via proton antiport (periplasm), no gene assigned.
- Phosphoenolpyruvate [cytosol] + Trehalose [periplasm] -> Pyruvate [cytosol] + alpha,alpha'-Trehalose 6-phosphate [cytosol]. trehalose transport via PEP:Pyr PTS (periplasm) (EC 2.7.1.69), encoded by B21_02278 and B21_02276 and B21_02277 and B21_04072.
- H+ [periplasm] + L-Tryptophan [periplasm] <-> H+ [cytosol] + L-Tryptophan [cytosol]. L-tryptophan reversible transport via proton symport (periplasm), encoded by B21_02979 or B21_03537 or B21_01443 or B21_00110.
- H+ [periplasm] + L-Tyrosine [periplasm] <-> H+ [cytosol] + L-Tyrosine [cytosol]. L-tyrosine reversible transport via proton symport (periplasm), encoded by B21_01443 or B21_01864 or B21_00110 or B21_00526.
- H+ [periplasm] + Uracil [periplasm] -> H+ [cytosol] + Uracil [cytosol]. uracil transport in via proton symport (periplasm), encoded by B21_02351.
- Urea [periplasm] <-> Urea [cytosol]. Urea transport via facilitate diffusion (periplasm), encoded by B21_03761.
- H+ [periplasm] + Uridine [periplasm] -> H+ [cytosol] + Uridine [cytosol]. uridine transport in via proton symport (periplasm), encoded by B21_02263 or B21_02757.
- ATP [cytosol] + H2O [cytosol] + L-Valine [periplasm] -> ADP [cytosol] + H+ [cytosol] + Phosphate [cytosol] + L-Valine [cytosol]. L-valine transport via ABC system (periplasm), encoded by B21_03256 and B21_03257 and B21_03259 and B21_03262 and B21_03258.
- H+ [periplasm] + L-Valine [periplasm] <-> H+ [cytosol] + L-Valine [cytosol]. L-valine reversible transport via proton symport (periplasm), encoded by B21_00353 or (B21_02503 and B21_02502).
- H+ [periplasm] + Xanthine [periplasm] -> H+ [cytosol] + Xanthine [cytosol]. xanthine transport in via proton symport (periplasm), encoded by B21_03464 or B21_02677.
- Xanthine [periplasm] <-> Xanthine [cytosol]. xanthine reversible transport (periplasm), no gene assigned.
- H+ [periplasm] + L-Xylulose [periplasm] -> H+ [cytosol] + L-Xylulose [cytosol]. L-xylulose transport in via proton symport (periplasm), encoded by B21_03380 and B21_03381 and B21_03382.
- ATP [cytosol] + H2O [cytosol] + D-Xylose [periplasm] -> ADP [cytosol] + H+ [cytosol] + Phosphate [cytosol] + D-Xylose [cytosol]. D-xylose transport via ABC system (periplasm), encoded by B21_03369 and vsr and B21_03371.
- H+ [periplasm] + D-Xylose [periplasm] -> H+ [cytosol] + D-Xylose [cytosol]. D-xylose transport in via proton symport (periplasm), encoded by B21_03863.
- L-Fucose [periplasm] + H+ [periplasm] <-> L-Fucose [cytosol] + H+ [cytosol]. L fucose transport via proton symport periplasm, encoded by fucP.
- L-tartrate [periplasm] <-> L-tartrate [cytosol]. Tartrate facilitated transport periplasm, no gene assigned.
- Succinate [cytosol] + L-tartrate [periplasm] <-> Succinate [periplasm] + L-tartrate [cytosol]. Tartrate/succinate antiporter (periplasm), encoded by B21_02883.
- 2 H+ [periplasm] + Succinate [periplasm] -> 2 H+ [cytosol] + Succinate [cytosol]. succinate transport via proton symport (2 H) (periplasm), encoded by B21_03329.
- Citrate [periplasm] + Succinate [cytosol] -> Citrate [cytosol] + Succinate [periplasm]. Citrate transport via succinate antiport (periplasm), encoded by B21_00569.
- Citrate [cytosol] + H+ [periplasm] -> Citrate [periplasm] + H+ [cytosol]. citrate transport out via proton antiport (periplasm), no gene assigned.
- 3 H+ [periplasm] + Succinate [periplasm] -> 3 H+ [cytosol] + Succinate [cytosol]. Succintate transport via proton symport (3 H) (periplasm), encoded by B21_03955 or B21_03970.
- L-Aspartate [periplasm] + Succinate [cytosol] -> L-Aspartate [cytosol] + Succinate [periplasm]. succinate:aspartate antiporter (periplasm), encoded by B21_03970 or B21_03955 or B21_00580. Closed in the default model.
- H+ [periplasm] + Succinate [cytosol] -> H+ [cytosol] + Succinate [periplasm]. succinate transport out via proton antiport (periplasm), no gene assigned.
- Fumarate [periplasm] + Succinate [cytosol] -> Fumarate [cytosol] + Succinate [periplasm]. succinate:fumarate antiporter (periplasm), encoded by B21_03955 or B21_00580 or B21_03970. Closed in the default model.
- L-Malate [periplasm] + Succinate [cytosol] -> L-Malate [cytosol] + Succinate [periplasm]. succinate:malate antiporter (periplasm), encoded by B21_03970 or B21_03955 or B21_00580. Closed in the default model.
- H+ [periplasm] + L-Malate [cytosol] -> H+ [cytosol] + L-Malate [periplasm]. L-malate transport out via proton antiport (periplasm), no gene assigned.
- 2 H+ [periplasm] + L-Malate [periplasm] -> 2 H+ [cytosol] + L-Malate [cytosol]. Malate transport via proton symport (2 H) (periplasm), encoded by B21_03329.
- 3 H+ [periplasm] + L-Malate [periplasm] -> 3 H+ [cytosol] + L-Malate [cytosol]. Malate transport via proton symport (3 H) (periplasm), encoded by B21_03955 or B21_03970.
- Succinate [cytosol] + D-tartrate [periplasm] -> Succinate [periplasm] + D-tartrate [cytosol]. succinate:D-tartrate antiporter (periplasm), encoded by B21_03955. Closed in the default model.
- 4-Hydroxyphenylacetate [periplasm] + H+ [periplasm] -> 4-Hydroxyphenylacetate [cytosol] + H+ [cytosol]. 4 hydroxyphenylacetate transport in via proton symport periplasm, encoded by B21_04190.
- Aminoimidazole-riboside [periplasm] <-> Aminoimidazole-riboside [cytosol]. Aminoimidazole riboside facilitated transport periplasm, no gene assigned.
- ATP [cytosol] + L-Cystine [periplasm] + H2O [cytosol] -> ADP [cytosol] + L-Cystine [cytosol] + H+ [cytosol] + Phosphate [cytosol]. L cystine uptake via ABC system periplasm (EC 3.6.3.21), no gene assigned.
- 4-Hydroxy-L-threonine [periplasm] + H+ [periplasm] <-> 4-Hydroxy-L-threonine [cytosol] + H+ [cytosol]. 4-hydroxy-L-threonine transport, encoded by B21_02934.
- 1-deoxy-D-xylulose [periplasm] + H+ [periplasm] -> 1-deoxy-D-xylulose [cytosol] + H+ [cytosol]. 1-deoxy-d-xyluose transport, no gene assigned.
- 2 H+ [periplasm] + Oxaloacetate [periplasm] -> 2 H+ [cytosol] + Oxaloacetate [cytosol]. Oxaloacetate transport via proton symport 2 H  periplasm, encoded by B21_03329.
- H+ [periplasm] + S-Methyl-L-methionine [periplasm] -> H+ [cytosol] + S-Methyl-L-methionine [cytosol]. S-methylmethionine permease (periplasm), no gene assigned.
- H+ [periplasm] + Xanthosine [periplasm] <-> H+ [cytosol] + Xanthosine [cytosol]. Xanthosine transport via proton symport (periplasm), no gene assigned.
- N-Acetyl-D-galactosamine [periplasm] + Phosphoenolpyruvate [cytosol] -> N Acetyl D galactosamine 6 phosphate [cytosol] + Pyruvate [cytosol]. N-Acetyl-D-galactosamine transport via PEP:Pyr PTS  (periplasm), encoded by B21_02949 and B21_02950 and B21_02951 and B21_02952 and B21_02953.
- L-Arabinose [periplasm] + ATP [cytosol] + H2O [cytosol] -> ADP [cytosol] + L-Arabinose [cytosol] + H+ [cytosol] + Phosphate [cytosol]. L-arabinose transport via ABC system (periplasm) (EC 3.6.3.17), encoded by B21_01858 and B21_01857 and B21_01856.
- L-Arabinose [periplasm] + H+ [periplasm] <-> L-Arabinose [cytosol] + H+ [cytosol]. L-arabinose transport via proton symport (periplasm), encoded by B21_02650.
- L-Arabinose [cytosol] + H+ [periplasm] -> L-Arabinose [periplasm] + H+ [cytosol]. L-arabinose transport via proton antiport (periplasm), encoded by B21_01496.
- 1,5-Diaminopentane [cytosol] + H+ [periplasm] + L-Lysine [periplasm] -> 1,5-Diaminopentane [periplasm] + H+ [cytosol] + L-Lysine [cytosol]. Lysine/Cadaverine antiporter (periplasm), encoded by B21_03965.
- H+ [periplasm] + L-Lysine [cytosol] -> H+ [cytosol] + L-Lysine [periplasm]. L-lysine transport out via proton antiport (cytoplasm to periplasm), encoded by B21_02717.
- ATP [cytosol] + H2O [cytosol] + L-Lysine [periplasm] -> ADP [cytosol] + H+ [cytosol] + L-Lysine [cytosol] + Phosphate [cytosol]. L-lysine transport via ABC system (periplasm) (EC 3.6.3.21), encoded by B21_02195 and B21_02192 and B21_02191 and B21_02193.
- H+ [periplasm] + L-Lysine [periplasm] -> H+ [cytosol] + L-Lysine [cytosol]. L-lysine transport in via proton symport (periplasm), encoded by B21_02044.
- ATP [cytosol] + D-Carnitine [periplasm] + H2O [cytosol] -> ADP [cytosol] + D-Carnitine [cytosol] + H+ [cytosol] + Phosphate [cytosol]. D-carnitine transport via ABC system (periplasm), encoded by B21_02497 and B21_02498 and B21_02499.
- D-Carnitine [periplasm] + H+ [periplasm] <-> D-Carnitine [cytosol] + H+ [cytosol]. D-carnitine outward transport (H+ antiport), encoded by B21_03943.
- D-Carnitine [cytosol] + L-Carnitine [periplasm] -> D-Carnitine [periplasm] + L-Carnitine [cytosol]. L-carnitine/D-carnitine antiporter (periplasm), encoded by B21_00043.
- ATP [cytosol] + L-Cysteine [cytosol] + H2O [cytosol] -> ADP [cytosol] + L-Cysteine [periplasm] + H+ [cytosol] + Phosphate [cytosol]. L-cysteine export via ABC system (cytoplasm to periplasm) (EC 3.6.3.21), encoded by B21_00897 and B21_00898.
- ATP [cytosol] + L-Cysteine [periplasm] + H2O [cytosol] -> ADP [cytosol] + L-Cysteine [cytosol] + H+ [cytosol] + Phosphate [cytosol]. L-cysteine uptake via ABC system (periplasm) (EC 3.6.3.21), no gene assigned.
- L-Cysteine [cytosol] -> L-Cysteine [periplasm]. L-cysteine export via facilitated transport, encoded by B21_02436 or B21_01503.
- Formate [periplasm] + H+ [periplasm] -> Formate [cytosol] + H+ [cytosol]. formate transport via proton symport (uptake only, periplasm), encoded by B21_00915 or B21_02346.
- Formate [cytosol] -> Formate [periplasm]. formate transport via diffusion (cytoplasm to periplasm), encoded by B21_00915 or B21_02346.
- ATP [cytosol] + Reduced glutathione [cytosol] + H2O [cytosol] -> ADP [cytosol] + Reduced glutathione [periplasm] + H+ [cytosol] + Phosphate [cytosol]. glutathione export via ABC system (cytoplasm to periplasm), encoded by B21_00897 and B21_00898.
- ATP [cytosol] + Reduced glutathione [periplasm] + H2O [cytosol] -> ADP [cytosol] + Reduced glutathione [cytosol] + H+ [cytosol] + Phosphate [cytosol]. Reduced glutathione via ABC system (periplasm), encoded by B21_00813 and B21_00814 and B21_00815 and B21_00816.
- H+ [periplasm] + Indole [periplasm] <-> H+ [cytosol] + Indole [cytosol]. Indole transport via proton symport, reversible (periplasm), encoded by B21_02979.
- H+ [cytosol] + Indole [cytosol] -> H+ [periplasm] + Indole [periplasm]. Indole transport via proton symport; irreversible (periplasm), encoded by B21_00419.
- H+ [periplasm] + Lactose [cytosol] -> H+ [cytosol] + Lactose [periplasm]. Lactose transport via proton aniport (periplasm), encoded by B21_02058 or B21_00071 or B21_01496.
- H+ [periplasm] + Lactose [periplasm] <-> H+ [cytosol] + Lactose [cytosol]. Lactose transport via proton symport (periplasm), encoded by B21_00301.
- H+ [periplasm] + Melibiose [periplasm] -> H+ [cytosol] + Melibiose [cytosol]. melibiose transport in via symport (periplasm), encoded by B21_03952.
- H+ [periplasm] + Melibiose [cytosol] -> H+ [cytosol] + Melibiose [periplasm]. melibiose transport in via antiport (periplasm), encoded by B21_01496.
- ATP [cytosol] + H2O [cytosol] + Spermidine [periplasm] -> ADP [cytosol] + H+ [cytosol] + Phosphate [cytosol] + Spermidine [cytosol]. spermidine transport via ABC system (periplasm) (EC 3.6.3.31), encoded by (B21_01132 and B21_01131 and B21_01130 and B21_01129) or (B21_01408 and B21_01409 and B21_01410 and B21_01411).
- H+ [periplasm] + Spermidine [cytosol] -> H+ [cytosol] + Spermidine [periplasm]. spermidine transport out via proton antiport (periplasm), encoded by B21_01558 and B21_01559.
- ATP [cytosol] + H2O [cytosol] + L-Threonine [periplasm] -> ADP [cytosol] + H+ [cytosol] + Phosphate [cytosol] + L-Threonine [cytosol]. L-threonine transport via ABC system (periplasm), encoded by B21_03256 and B21_03257 and B21_03259 and B21_03262 and B21_03258.
- H+ [periplasm] + L-Threonine [cytosol] -> H+ [cytosol] + L-Threonine [periplasm]. L-threonine efflux transport via proton antiport (periplasm), encoded by B21_00797 or B21_03651.
- H+ [periplasm] + L-Threonine [periplasm] <-> H+ [cytosol] + L-Threonine [cytosol]. L-threonine reversible transport via proton symport (periplasm), encoded by B21_02934.
- Sodium [periplasm] + L-Threonine [periplasm] -> Sodium [cytosol] + L-Threonine [cytosol]. L-threonine  via sodium symport (periplasm), encoded by B21_02909.
- D-Arabinose [periplasm] + H+ [periplasm] <-> D-Arabinose [cytosol] + H+ [cytosol]. D-arabinose transport via proton symport (periplasm), encoded by B21_02650.
- D-Arabinose [cytosol] + H+ [periplasm] -> D-Arabinose [periplasm] + H+ [cytosol]. D-arabinose transport via proton antiport (periplasm), encoded by B21_01496.
- D-Arabinose [periplasm] + ATP [cytosol] + H2O [cytosol] -> ADP [cytosol] + D-Arabinose [cytosol] + H+ [cytosol] + Phosphate [cytosol]. D-arabinose transport via ABC system (periplasm), encoded by B21_01858 and B21_01857 and B21_01856.